Proline, 4-hydroxyproline uptake and utilization in Burkholderia pseudomallei K96243
Subsystem of Burkholderia pseudomallei K96243 SEED model (ModelSEED/ProjectNotebooks), a genome-scale metabolic model of Burkholderia pseudomallei K96243. It holds 8 reactions and 5 genes.

1. L-Glutamate 5-semialdehyde:NAD+ oxidoreductase (rxn00183), EC 1.5.1.12
   H2O + NAD + L-Glutamate5-semialdehyde <=> NADH + L-Glutamate + 2 H+  (cytosol)
   Genes: peg.5291

2. Proline dehydrogenase (rxn09188), EC 1.5.99.8
   FAD + L-Proline <=> FADH2 + 1-Pyrroline-5-carboxylate  (cytosol)
   Genes: peg.5291

3. D-Proline:oxygen oxidoreductase (deaminating) (rxn02071), EC 1.4.3.3
   O2 + D-Proline => H2O2 + 1-Pyrroline-2-carboxylate  (cytosol)
   Genes: peg.835

4. trans-4-Hydroxy-L-proline 2-epimerase (rxn02360), EC 5.1.1.8
   trans-4-Hydroxy-L-proline <=> cis-4-Hydroxy-D-proline  (cytosol)
   Genes: peg.834

5. cis-4-Hydroxy-D-proline:oxygen oxidoreductase (deaminating) (rxn02946), EC 1.4.3.3
   O2 + cis-4-Hydroxy-D-proline => H2O2 + 1-Pyrroline-4-hydroxy-2-carboxylate  (cytosol)
   Genes: peg.835

6. 1-Pyrroline-4-hydroxy-2-carboxylate aminohydrolase (decyclizing) (rxn01635), EC 3.5.4.22
   H2O + H+ + 1-Pyrroline-4-hydroxy-2-carboxylate <=> NH3 + 2,5-Dioxopentanoate  (cytosol)
   Genes: peg.833

7. 2,5-dioxopentanoate:NADP+ 5-oxidoreductase (rxn00196), EC 1.2.1.26
   H2O + NADP + 2,5-Dioxopentanoate <=> NADPH + 2-Oxoglutarate + 2 H+  (cytosol)
   Genes: peg.831

8. trans-4-Hydroxy-L-proline:NAD+ oxidoreductase (rxn02359), EC 1.5.1.12
   FAD + trans-4-Hydroxy-L-proline <=> FADH2 + 3-Hydroxy-L-1-pyrroline-5-carboxylate  (cytosol)
   Genes: peg.5291

Genes: peg.835, peg.831, peg.5291, peg.834, peg.833